One subsystem of AGORA2 Bifidobacterium longum longum CCUG 52486, a genome-scale metabolic model of Bifidobacterium longum longum CCUG 52486, version 2.01: 3 reactions and 2 genes.

1. 1,4-dihydroxy-2-naphthoate octaprenyltransferase (EC 2.5.1.74)
   1,4-Dihydroxy-2-naphthoate + Phytyl diphosphate <=> CO2 + Demethylphylloquinone + H+ + Diphosphate  (cytosol)
   Genes: 537937.5.peg.1190
   MetaNetX MNXR74896

2. 1,4-dihydroxy-2-naphthoate octaprenyltransferase
   1,4-Dihydroxy-2-naphthoate + all-trans-Octaprenyl diphosphate => 2-Demethylmenaquinone 8 + CO2 + H+ + Diphosphate  (cytosol)
   Genes: 537937.5.1190.peg

3. 1,4-dihydroxy-2-naphthoate octaprenyltransferase, EC 2.5.1.74
   1,4-Dihydroxy-2-naphthoate + H+ + all-trans-Octaprenyl diphosphate => 2-Demethylmenaquinol 8 + CO2 + Diphosphate  (cytosol)
   Genes: 537937.5.peg.1190
   MetaNetX MNXR55224

Subsystem: Ubiquinone and other terpenoid-quinone biosynthesis